Lactobacillus parabuchneri strain IPLA 11122 (Tjmoutinho/Lactobacillus): D-Glutamine and D-glutamate metabolism
Organism: Lentilactobacillus parabuchneri
3 reactions and 3 genes.
The model file names no subsystems; reactions are grouped by the subsystem or pathway that their identifiers have in BiGG, VMH, KEGG or MetaCyc, so a group may be only a fragment of its pathway.

1. glutamate racemase, EC 5.1.1.3
   L-Glutamate <-> D-Glutamate  (cytosol)
   Genes: 152331_._14_._peg_._1141 or 152331_._14_._peg_._409

2. UDP-N-acetylmuramoyl-L-alanine:D-glutamate ligase(ADP-forming), EC 6.3.2.9
   ATP + D-Glutamate + UDP-N-acetylmuramoyl-L-alanine -> ADP + Phosphate + H+ + UDP-N-acetylmuramoyl-L-alanyl-D-glutamate  (cytosol)
   Genes: 152331_._14_._peg_._2443

3. UDP-N-acetylmuramate:L-alanine ligase (ADP-forming), EC 6.3.2.8
   ATP + L-Alanine + UDP-MurNAc -> ADP + Phosphate + H+ + UDP-N-acetylmuramoyl-L-alanine  (cytosol)